# Cardiolipin Biosynthesis CL(i-13:0/i-16:0/i-14:0/a-21:0)[rac] (SMP0444074)

Organism: Homo sapiens
Category: Metabolite Pathway / Metabolic

## Description
Cardiolipin (CL) is an important component of the inner mitochondrial membrane where it constitutes about 20% of the total lipid composition. It is essential for the optimal function of numerous enzymes that are involved in mitochondrial energy metabolism (Wikipedia). Cardiolipin biosynthesis occurs mainly in the mitochondria, but there also exists an alternative synthesis route for CDP-diacylglycerol that takes place in the endoplasmic reticulum. This second route may supplement this pathway. All membrane-localized enzymes are coloured dark green in the image. First, dihydroxyacetone phosphate (or glycerone phosphate) from glycolysis is used by the cytosolic enzyme glycerol-3-phosphate dehydrogenase [NAD(+)] to synthesize sn-glycerol 3-phosphate. Second, the mitochondrial outer membrane enzyme glycerol-3-phosphate acyltransferase esterifies an acyl-group to the sn-1 position of sn-glycerol 3-phosphate to form 1-acyl-sn-glycerol 3-phosphate (lysophosphatidic acid or LPA). Third, the enzyme 1-acyl-sn-glycerol-3-phosphate acyltransferase converts LPA into phosphatidic acid (PA or 1,2-diacyl-sn-glycerol 3-phosphate) by esterifying an acyl-group to the sn-2 position of the glycerol backbone. PA is then transferred to the inner mitochondrial membrane to continue cardiolipin synthesis. Fourth, magnesium-dependent phosphatidate cytidylyltransferase catalyzes the conversion of PA into CDP-diacylglycerol. Fifth, CDP-diacylglycerol--glycerol-3-phosphate 3-phosphatidyltransferase synthesizes phosphatidylglycerophosphate (PGP). Sixth, phosphatidylglycerophosphatase and protein-tyrosine phosphatase dephosphorylates PGP to form phosphatidylglycerol (PG). Last, cardiolipin synthase catalyzes the synthesis of cardiolipin by transferring a phosphatidyl group from a second CDP-diacylglycerol to PG. It requires a divalent metal cation cofactor.

## References
PMID 16678169, PMID 21173190, PMID 22409430, PMID 16460752, PMID 24549054, PMID 7772607, PMID 14702039, PMID 17974005